Pantothenate and CoA biosynthesis - Sulfitobacter sp. CB2047
KEGG pathway sulb00770
Organism: Sulfitobacter sp. CB2047 (Prokaryotes > Bacteria > Alphaproteobacteria > Sulfitobacter)
Projected from a reference pathway through KEGG orthologs, so not all of it need apply to this organism.
Only part of this genome's gene assignments is listed here.
Class: Metabolism > Metabolism of cofactors and vitamins

## Coenzyme A biosynthesis, pantothenate => CoA (module M00120, complete in this genome)
Step 1: Pantothenate => D-4'-Phosphopantothenate. Reaction R03018.
Step 2: D-4'-Phosphopantothenate => (R)-4'-Phosphopantothenoyl-L-cysteine. CTP + D-4'-Phosphopantothenate + L-Cysteine <=> CMP + Diphosphate + (R)-4'-Phosphopantothenoyl-L-cysteine (R04231, EC 6.3.2.5). Catalysed by phosphopantothenoylcysteine decarboxylase / phosphopantothenate---cysteine ligase: coaBC (IV89_002992).
Step 3: (R)-4'-Phosphopantothenoyl-L-cysteine => Pantetheine 4'-phosphate. (R)-4'-Phosphopantothenoyl-L-cysteine <=> Pantetheine 4'-phosphate + CO2 (R03269, EC 4.1.1.36). Catalysed by phosphopantothenoylcysteine decarboxylase / phosphopantothenate---cysteine ligase: coaBC.
Step 4: Pantetheine 4'-phosphate <=> Dephospho-CoA. ATP + Pantetheine 4'-phosphate <=> Diphosphate + Dephospho-CoA (R03035, EC 2.7.7.3). Catalysed by pantetheine-phosphate adenylyltransferase: coaD (IV89_002079).
Step 5: Dephospho-CoA => CoA. Reaction R00130.

## Further reactions
3-Methyl-2-oxobutanoic acid => 2-Dehydropantoate. 5,10-Methylenetetrahydrofolate + 3-Methyl-2-oxobutanoic acid + H2O <=> Tetrahydrofolate + 2-Dehydropantoate (R01226, EC 2.1.2.11). Catalysed by 3-methyl-2-oxobutanoate hydroxymethyltransferase: panB (IV89_002280).
L-Valine <=> 3-Methyl-2-oxobutanoic acid. L-Valine + 2-Oxoglutarate <=> 3-Methyl-2-oxobutanoic acid + L-Glutamate (R01214, EC 2.6.1.42). Catalysed by branched-chain amino acid aminotransferase: IV89_003186.
3-Aminopropanal => beta-Alanine. 3-Aminopropanal + NAD+ + H2O <=> beta-Alanine + NADH + H+ (R00904, EC 1.2.1.3). Catalysed by aldehyde dehydrogenase (NAD+): IV89_003371.
Pantetheine 4'-phosphate <=> Dephospho-CoA. Dephospho-CoA + H2O <=> Pantetheine 4'-phosphate + AMP (R03036, EC 3.6.1.9). Catalysed by nucleoside triphosphate diphosphatase: mazG (IV89_001779).
Pyruvate => (S)-2-Acetolactate. (S)-2-Acetolactate + CO2 <=> 2 Pyruvate (R00226, EC 2.2.1.6). Catalysed by acetolactate synthase I/III small subunit: ilvN (IV89_001917).
(S)-2-Acetolactate => (R)-2,3-Dihydroxy-3-methylbutanoate. (R)-2,3-Dihydroxy-3-methylbutanoate + NADP+ <=> (S)-2-Acetolactate + NADPH + H+ (R04439, EC 1.1.1.86). Catalysed by ketol-acid reductoisomerase: ilvC (IV89_001382).
(R)-2,3-Dihydroxy-3-methylbutanoate => 3-Methyl-2-oxobutanoic acid. (R)-2,3-Dihydroxy-3-methylbutanoate <=> 3-Methyl-2-oxobutanoic acid + H2O (R04441, EC 4.2.1.9). Catalysed by dihydroxy-acid dehydratase: ilvD (IV89_000538).
5,6-Dihydrouracil <=> Uracil. 5,6-Dihydrouracil + NAD+ <=> Uracil + NADH + H+ (R00977, EC 1.3.1.1). Catalysed by dihydropyrimidine dehydrogenase (NAD+) subunit PreA: preA (IV89_002949).
5,6-Dihydrouracil => 3-Ureidopropionate. 5,6-Dihydrouracil + H2O <=> 3-Ureidopropionate (R02269, EC 3.5.2.2). Catalysed by dihydropyrimidinase: hydA (IV89_002946).

## Modules complete in this genome
Valine/isoleucine biosynthesis, pyruvate => valine / 2-oxobutanoate => isoleucine (M00019)
Pyrimidine degradation, uracil => beta-alanine, thymine => 3-aminoisobutanoate (M00046)
Coenzyme A biosynthesis, pantothenate => CoA (M00120)
